Pyrimidine metabolism in Helicobacter cinaedi
Subsystem of 213.62 (emmamglass/PATHGENN), a genome-scale metabolic model of Helicobacter cinaedi. It holds 37 reactions and 34 genes.
The model file names no subsystems; reactions are grouped by the subsystem or pathway that their identifiers have in BiGG, VMH, KEGG or MetaCyc, so a group may be only a fragment of its pathway.
The model names genes by KEGG entries, such as loki:Lokiarch_40350. These are probably homologs, not this organism's own genes.

reaction | equation | compartment | EC | gene rule | PMID
5-Methylcytosine aminohydrolase | 5-Methylcytosine + H2O + H+ ⇌ Thymine + NH3 | cytosol | 3.5.4.1 | loki:Lokiarch_40350 | -
Cytosine aminohydrolase | Cytosine + H2O + H+ → Uracil + NH3 | cytosol | 3.5.4.1 | loki:Lokiarch_40350 | -
5'-Nucleotidase (Dcmp) | dCMP + H2O → Phosphate + Deoxycytidine | cytosol | 3.1.3.-, 3.1.3.5 | mdv:C5Q96_06450 or hcb:HCBAA847_0548 or hsc:HVS_02535 or tnr:Thena_1171 | -
Deoxycytidine aminohydrolase | Deoxycytidine + H2O + H+ ⇌ Deoxyuridine + NH3 | cytosol | 3.5.4.14, 3.5.4.5 | dau:Daud_2046 | -
ATP:deoxyuridine 5'-phosphotransferase | ATP + Deoxyuridine ⇌ ADP + H+ + dUMP | cytosol | 2.7.1.21 | - | -
ATP:dUMP phosphotransferase | ATP + H+ + dUMP ⇌ dUDP + ADP | cytosol | 2.7.4.4, 2.7.4.9 | hcb:HCBAA847_0949 | -
2'-Deoxyuridine 5'-diphosphate:oxidized-thioredoxin | UDP + trdrd ⇌ H2O + dUDP + trdox | cytosol | 1.17.4.1 | hcp:HCN_0896 or hcp:HCN_0319 | -
Dudp Phosphotransferase | ATP + dUDP ⇌ ADP + dUTP | cytosol | 2.7.4.6 | hcb:HCBAA847_2092 | -
Dutp Pyrophosphatase | dUTP + H2O → dUMP + PPi + 2 H+ | cytosol | 3.6.1.19, 3.6.1.23 | hcb:HCBAA847_1040 or hhm:BN341_17700 or hcp:HCN_0722 | -
5,10-Methylenetetrahydrofolate,Nadph:Dump C-Methyltransferase | FADH2 + 5-10-Methylenetetrahydrofolate + dUMP ⇌ FAD + Tetrahydrofolate + dTMP | cytosol | 2.1.1.148 | hcp:HCN_2087 | -
Thymidylate Kinase | dTMP + ATP + H+ ⇌ dTDP + ADP | cytosol | 2.7.4.12, 2.7.4.13, 2.7.4.9 | hcb:HCBAA847_0949 | -
Dtdp Phosphotransferase | ATP + dTDP ⇌ TTP + ADP | cytosol | 2.7.4.6 | hcb:HCBAA847_2092 | -
5'-nucleotidase (dTMP) | H2O + dTMP → Thymidine + Phosphate | cytosol | 3.1.3.35, 3.1.3.5 | mdv:C5Q96_06450 or hcb:HCBAA847_0548 or hsc:HVS_02535 or tnr:Thena_1171 | -
5'-Nucleotidase (Dump) | H2O + dUMP → Phosphate + Deoxyuridine | cytosol | 3.1.3.5 | mdv:C5Q96_06450 or hcb:HCBAA847_0548 or hsc:HVS_02535 or tnr:Thena_1171 | -
Dctp Deaminase | dCTP + H2O + H+ ⇌ NH3 + dUTP | cytosol | 3.5.4.13 | hcp:HCN_1538 | -
Thioredoxin Reductase (Nadph) | trdox + NADPH + H+ ⇌ trdrd + NADP | cytosol | 1.6.4.5, 1.8.1.9 | hcp:HCN_1497 or hcp:HCN_0054 or chy:CHY_0560 or mhad:B586_16720 | -
2'-Deoxycytidine diphosphate:oxidized-thioredoxin 2'-oxidoreductase | CDP + trdrd ⇌ dCDP + H2O + trdox | cytosol | 1.17.4.1 | hcp:HCN_0896 or hcp:HCN_0319 | -
Dcdp Phosphotransferase | ATP + dCDP ⇌ ADP + dCTP | cytosol | 2.7.4.6 | hcb:HCBAA847_2092 | -
Cytidine-5'-Monophosphate Phosphohydrolase | H2O + CMP → Phosphate + Cytidine | cytosol | 3.1.3.5, 3.1.3.91 | mdv:C5Q96_06450 or hcb:HCBAA847_0548 or tnr:Thena_1171 | -
Cytidine Deaminase | Cytidine + H2O + H+ ⇌ Uridine + NH3 | cytosol | 3.5.4.5 | dau:Daud_2046 | -
Beta-ureidopropionase | 3-Ureidopropanoate + H2O + 2 H+ → CO2 + NH3 + beta-Alanine | cytosol | 3.5.1.6 | hhe:HH_1352 | -
3-Ureidoisobutyrate amidohydrolase | 3-Ureidoisobutyrate + H2O + 2 H+ → L-3-Amino-isobutyrate + CO2 + NH3 | cytosol | 3.5.1.6 | hhe:HH_1352 | -
CARBPSYN-RXN | H2O + 2 ATP + L-Glutamine + H2CO3 → 2 ADP + Phosphate + L-Glutamate + 2 H+ + Carbamoylphosphate | cytosol | 6.3.5.5 | hcp:HCN_1768 or hcb:HCBAA847_0892 or haxi:HAALTHF_04080n or hcp:HCN_1082 | -
ASPCARBTRANS-RXN | L-Aspartate + Carbamoylphosphate → Phosphate + H+ + N-Carbamoyl-L-aspartate | cytosol | 2.1.3.2 | hcp:HCN_1612 | -
Dihydroorotase | N-Carbamoyl-L-aspartate + H+ ⇌ S-Dihydroorotate + H2O | cytosol | 3.5.2.3 | hcp:HCN_0993 or hcp:HCN_0312 | -
(S)-dihydroorotate:quinone oxidoreductase | S-Dihydroorotate + Chinone ⇌ Orotate + Quinol | cytosol | 1.3.5.2 | hcb:HCBAA847_1216 | -
OPRT | PPi + H+ + Orotidylic acid ⇌ PRPP + Orotate | cytosol | 2.4.2.10 | hcp:HCN_1032 | -
3-Hydroxypropionate:Nadp+ Oxidoreductase | Hydracrylic acid + NADP ⇌ 3-Oxopropanoate + NADPH + H+ | cytosol | 1.1.1.-, 1.1.1.298 | hcp:HCN_1594 | -
ODCase | Orotidylic acid + H+ → CO2 + UMP | cytosol | 4.1.1.23 | hcb:HCBAA847_1141 | -
Rxnqt-4150 | H2O + UMP → Phosphate + Uridine | cytosol | 3.1.3.5 | mdv:C5Q96_06450 or hcb:HCBAA847_0548 or tnr:Thena_1171 | -
Ump Kinase | ATP + H+ + UMP ⇌ ADP + UDP | cytosol | 2.7.4.14, 2.7.4.22, 2.7.4.4 | hcp:HCN_0354 | -
ATP:UDP phosphotransferase | ATP + UDP ⇌ ADP + UTP | cytosol | 2.7.4.6 | hcb:HCBAA847_2092 | -
CTP aminohydrolase | H2O + CTP + H+ ⇌ UTP + NH3 | cytosol | 3.5.4.13 | hcp:HCN_1538 | -
CTP synthase | H2O + ATP + L-Glutamine + UTP → ADP + Phosphate + L-Glutamate + CTP + 2 H+ | cytosol | 6.3.4.2 | hcp:HCN_0429 or hhm:BN341_18130 | -
ATP:CDP phosphotransferase | ATP + CDP ⇌ ADP + CTP | cytosol | 2.7.4.6 | hcb:HCBAA847_2092 | -
Utp:Ammonia Ligase (Adp-Forming) | ATP + NH3 + UTP → ADP + Phosphate + CTP + 2 H+ | cytosol | 6.3.4.2 | hcp:HCN_0429 or hhm:BN341_18130 | -
Atp:2'-Deoxy-5-Hydroxymethylcytidine-5'-Diphosphate Phosphotransferase | 2'-Deoxy-5-hydroxymethylcytidine-5'-diphosphate + ATP ⇌ 2'-Deoxy-5-hydroxymethylcytidine-5'-triphosphate + ADP | cytosol | 2.7.4.6 | hcb:HCBAA847_2092 | -

Genes: hcb:HCBAA847_1040, hhm:BN341_17700, hcp:HCN_0722, hcb:HCBAA847_0949, hcp:HCN_1497, hcp:HCN_0054, chy:CHY_0560, mhad:B586_16720, hcp:HCN_1538, hcp:HCN_0993, hcp:HCN_0312, loki:Lokiarch_40350, hcp:HCN_2087, dau:Daud_2046, mdv:C5Q96_06450, hcb:HCBAA847_0548, hsc:HVS_02535, tnr:Thena_1171, hhe:HH_1352, hcp:HCN_0429, hhm:BN341_18130, hcb:HCBAA847_1216, hcp:HCN_1768, hcb:HCBAA847_0892, haxi:HAALTHF_04080n, hcp:HCN_1082, hcp:HCN_0896, hcp:HCN_0319, hcp:HCN_1594, hcb:HCBAA847_1141, hcp:HCN_1032, hcp:HCN_1612, hcp:HCN_0354, hcb:HCBAA847_2092